Gut microbiome atlas model msp_1747: Ascorbate and aldarate metabolism
Organism: Faecalicatena fissicatena (metagenomic species pangenome msp_1747)
6 reactions.
The model file names no subsystems; reactions are grouped by the subsystem or pathway that their identifiers have in BiGG, VMH, KEGG or MetaCyc, so a group may be only a fragment of its pathway.

1. D-Glucuronolactone:NAD+ oxidoreductase, EC 1.2.1.3
   2 H2O + NAD + Glucurone → NADH + 3 H+ + D-Glucarate  (cytosol)

2. D-galactarate hydro-lyase, EC 4.2.1.42
   D-Mucic acid → H2O + 5-Dehydro-4-deoxy-D-glucarate  (cytosol)

3. rxn07486, EC 2.7.1.69
   L-Ascorbate + H+ + Protein N-pros-phosphohistidine → Protein histidine + L-Ascorbate 6-phosphate  (cytosol)

4. L-ascorbate 6-phosphate lactonase, EC 3.1.1.-
   H2O + L-Ascorbate 6-phosphate → 3-keto-L-gulonate-6-phosphate  (cytosol)

5. rxn07489, EC 3.1.3.-
   H2O + L-Galactose 1-phosphate → Phosphate + H+ + L-Galactose  (cytosol)

6. rxn07490, EC 1.1.1.122
   NAD + L-Galactose ⇌ NADH + H+ + L-Galactono-1,4-lactone  (cytosol)